Histidine metabolism - Sphingobium sp. RSMS
KEGG pathway sprs00340
Organism: Sphingobium sp. RSMS (Prokaryotes > Bacteria > Alphaproteobacteria > Sphingobium)
Derived from the reference map by orthology, which does not show that the pathway is active here.
Only part of this genome's gene assignments is listed here.
Class: Metabolism > Amino acid metabolism

## Histidine biosynthesis, PRPP => histidine (module M00026, complete in this genome)
1) 5-Phospho-alpha-D-ribose 1-diphosphate <=> 1-(5-Phospho-D-ribosyl)-ATP. 1-(5-Phospho-D-ribosyl)-ATP + Diphosphate <=> ATP + 5-Phospho-alpha-D-ribose 1-diphosphate (R01071, EC 2.4.2.17). Catalysed by ATP phosphoribosyltransferase: hisG (EGM87_15435).
2) 1-(5-Phospho-D-ribosyl)-ATP => Phosphoribosyl-AMP. Reaction R04035.
3) Phosphoribosyl-AMP => 5-(5-Phospho-D-ribosylaminoformimino)-1-(5-phosphoribosyl)-imidazole-4-carboxamide. Phosphoribosyl-AMP + H2O <=> 5-(5-Phospho-D-ribosylaminoformimino)-1-(5-phosphoribosyl)-imidazole-4-carboxamide (R04037, EC 3.5.4.19). Catalysed by phosphoribosyl-AMP cyclohydrolase: hisI (EGM87_04270).
4) 5-(5-Phospho-D-ribosylaminoformimino)-1-(5-phosphoribosyl)-imidazole-4-carboxamide <=> N-(5'-Phospho-D-1'-ribulosylformimino)-5-amino-1-(5''-phospho-D-ribosyl)-4-imidazolecarboxamide (R04640, EC 5.3.1.16). Catalysed by phosphoribosylformimino-5-aminoimidazole carboxamide ribotide isomerase: hisA (EGM87_01980).
5) N-(5'-Phospho-D-1'-ribulosylformimino)-5-amino-1-(5''-phospho-D-ribosyl)-4-imidazolecarboxamide => D-erythro-1-(Imidazol-4-yl)glycerol 3-phosphate. N-(5'-Phospho-D-1'-ribulosylformimino)-5-amino-1-(5''-phospho-D-ribosyl)-4-imidazolecarboxamide + L-Glutamine <=> D-erythro-1-(Imidazol-4-yl)glycerol 3-phosphate + 1-(5'-Phosphoribosyl)-5-amino-4-imidazolecarboxamide + L-Glutamate (R04558, EC 4.3.2.10). Catalysed by imidazole glycerol-phosphate synthase subunit HisF: hisF (EGM87_01975); imidazole glycerol-phosphate synthase subunit HisH: hisH (EGM87_01985).
6) D-erythro-1-(Imidazol-4-yl)glycerol 3-phosphate => 3-(Imidazol-4-yl)-2-oxopropyl phosphate. D-erythro-1-(Imidazol-4-yl)glycerol 3-phosphate <=> 3-(Imidazol-4-yl)-2-oxopropyl phosphate + H2O (R03457, EC 4.2.1.19). Catalysed by imidazoleglycerol-phosphate dehydratase: hisB (EGM87_01990).
7) 3-(Imidazol-4-yl)-2-oxopropyl phosphate <=> L-Histidinol phosphate. Reaction R03243.
8) L-Histidinol phosphate => L-Histidinol. L-Histidinol phosphate + H2O <=> L-Histidinol + Orthophosphate (R03013, EC 3.1.3.15). Catalysed by histidinol-phosphatase: hisN (EGM87_15205).
9) L-Histidinol => L-Histidinal. L-Histidinol + NAD+ <=> L-Histidinal + NADH + H+ (R03012, EC 1.1.1.23). Catalysed by histidinol dehydrogenase: hisD (EGM87_15430).
10) L-Histidinal => L-Histidine. L-Histidinal + H2O + NAD+ <=> L-Histidine + NADH + H+ (R01163, EC 1.1.1.23). Catalysed by histidinol dehydrogenase: hisD.

## Histidine degradation, histidine => N-formiminoglutamate => glutamate (module M00045, complete in this genome)
1) L-Histidine => Urocanate. L-Histidine <=> Urocanate + Ammonia (R01168, EC 4.3.1.3). Catalysed by histidine ammonia-lyase: hutH (EGM87_18360).
2) Urocanate => 4-Imidazolone-5-propanoate. Reaction R02914.
3) 4-Imidazolone-5-propanoate => N-Formimino-L-glutamate. 4-Imidazolone-5-propanoate + H2O <=> N-Formimino-L-glutamate (R02288, EC 3.5.2.7). Catalysed by imidazolonepropionase: hutI (EGM87_18365).
4) N-Formimino-L-glutamate => N-Formyl-L-glutamate. Reaction R02286.
5) N-Formyl-L-glutamate => L-Glutamate. N-Formyl-L-glutamate + H2O <=> Formate + L-Glutamate (R00525, EC 3.5.1.68). Catalysed by N-formylglutamate deformylase: hutG (EGM87_18355).

## Further reactions
* L-Histidine => Hercynine. L-Histidine + 3 S-Adenosyl-L-methionine + H+ <=> Hercynine + 3 S-Adenosyl-L-homocysteine (R01169, EC 2.1.1.44). Catalysed by L-histidine Nalpha-methyltransferase: egtD (EGM87_11450).
* Imidazole-4-acetaldehyde => Imidazole-4-acetate. Imidazole-4-acetaldehyde + NAD+ + H2O <=> Imidazole-4-acetate + NADH + H+ (R04065, EC 1.2.1.3). Catalysed by aldehyde dehydrogenase (NAD+): EGM87_05035, EGM87_07215, EGM87_20095.

## Modules complete in this genome
* Histidine biosynthesis, PRPP => histidine (M00026)
* Histidine degradation, histidine => N-formiminoglutamate => glutamate (M00045)
